Arginine and proline metabolism in Streptococcus pneumoniae GA40410
Subsystem of AGORA2 Streptococcus pneumoniae GA40410, a genome-scale metabolic model of Streptococcus pneumoniae GA40410, version 2.01. It holds 14 reactions and 10 genes.

reaction | equation | compartment | EC | gene rule | PMID
5DOAN: 5-deoxyadenosine nuclosidase | 5-Deoxyadenosine + Water => 5-deoxyribose + Adenine | cytosol | - | - | -
ADMDC: Adenosylmethionine Decarboxylase | S-Adenosyl-L-methionine + proton => S-Adenosylmethioninamine + Carbon dioxide | cytosol | 4.1.1.50 | - | -
ARGDA: Arginine deiminase | L-arginine + Water => L-citrulline + Ammonium | cytosol | 3.5.3.6 | CN43_RS13605 | -
ARGDC: arginine decarboxylase | L-arginine + proton => agmatinium(2+) + Carbon dioxide | cytosol | 4.1.1.19 | CN43_RS07635 | -
AGMD: Agmantine deiminase | agmatinium(2+) + Water => N-Carbamoylputrescine + Ammonium | cytosol | 3.5.3.12 | CN43_RS07665 | -
CBMKr: Carbamate kinase | ATP + Carbon dioxide + Ammonium <=> ADP + Carbamoyl phosphate + 2 proton | cytosol | 2.7.2.2 | CN43_RS13615 | -
EHGLAT: L-Erythro-4-Hydroxyglutamate:2-Oxoglutarate Aminotransferase | 2-Oxoglutarate + erythro-4-hydroxy-L-glutamate(1-) => 4-hydroxy-2-oxoglutarate(2-) + L-glutamate | cytosol | 2.6.1.1 | CN43_RS10380 | -
DDPGA: 2-dehydro-3-deoxy-phosphogluconate aldolase | 4-hydroxy-2-oxoglutarate(2-) <=> glyoxylate + Pyruvate | cytosol | 4.1.2.14 | CN43_RS04885 and CN43_RS04885 | -
GLU5K: glutamate 5-kinase | ATP + L-glutamate => ADP + L-Glutamate 5-phosphate | cytosol | 2.7.2.11 | 760805.3.899.peg | -
G5SDr: Glutamate-5-semialdehyde dehydrogenase, reversible | L-Glutamate 5-phosphate + proton + Nicotinamide adenine dinucleotide phosphate - reduced <=> L-Glutamate 5-semialdehyde + Nicotinamide adenine dinucleotide phosphate + hydrogenphosphate | cytosol | 1.2.1.41 | 760805.3.900.peg | -
MTAN: methylthioadenosine nucleosidase | 5-Methylthioadenosine + Water => 5-Methylthio-D-ribose + Adenine | cytosol | 3.2.2.16 | CN43_RS08010 and CN43_RS08010 | -
ORNTA: ornithine transaminase | 2-Oxoglutarate + Ornithine => L-Glutamate 5-semialdehyde + L-glutamate | cytosol | 2.6.1.13 | - | -
P5CRyr: L-ProlineNADP+ 5-oxidoreductase | Nicotinamide adenine dinucleotide phosphate + L-proline <=> 1-Pyrroline-5-carboxylate + 2 proton + Nicotinamide adenine dinucleotide phosphate - reduced | cytosol | 1.5.1.2 | CN43_RS07720 | -
PRO1x: L-ProlineNAD+ 5-Oxidoreductase | Nicotinamide adenine dinucleotide + L-proline => 1-Pyrroline-5-carboxylate + 2 proton + Nicotinamide adenine dinucleotide - reduced | cytosol | 1.5.1.2, 1.5.99.8 | CN43_RS07720 | -

Genes: CN43_RS07665, CN43_RS13605, CN43_RS07635, CN43_RS13615, CN43_RS04885, CN43_RS10380, 760805.3.900.peg, 760805.3.899.peg, CN43_RS08010, CN43_RS07720